iS_1188 (pascalaldo/bigg_models_data): Glycerophospholipid Metabolism (part 2 of 2)
Organism: an organism or community that the file does not name
224 reactions and 22 genes.

114. acyl-(acyl carrier protein):phosphate acyltransferase (C16:1) (ACPPAT161)
   H+ + cis-hexadec-9-enoyl-[acyl-carrier protein] (n-C16:1) + Phosphate → acyl carrier protein + Hexadecanoyl-phosphate (n-C16:1)  (cytosol)
   Genes: S1178 and S1174

115. acylphosphatase (C16:1) (APH161)
   H2O + Hexadecanoyl-phosphate (n-C16:1) → 2 H+ + Phosphate + Hexadecenoate (n-C16:1)  (cytosol)
   Genes: S1036

116. 2-acyl-glycerophospho-ethanolamine acyltransferase (n-C16:1) (2AGPEAT161)
   2-Acyl-sn-glycero-3-phosphoethanolamine (n-C16:1) + ATP + Hexadecenoate (n-C16:1) → Diphosphate + AMP + phosphatidylethanolamine (dihexadec-9enoyl, n-C16:1)  (cytosol)
   Genes: S3044

117. 2-acyl-glycerophospho-glycerol acyltransferase (n-C16:1) (2AGPGAT161)
   ATP + 2-Acyl-sn-glycero-3-phosphoglycerol (n-C16:1) + Hexadecenoate (n-C16:1) → Phosphatidylglycerol (dihexadec-9-enoyl, n-C16:1) + Diphosphate + AMP  (cytosol)
   Genes: S3044

118. acyl-(acyl carrier protein):phosphate acyltransferase (C18:0) (ACPPAT180)
   H+ + Phosphate + Octadecanoyl-ACP (n-C18:0ACP) → Octadecanoyl-phosphate (n-C18:0) + acyl carrier protein  (cytosol)
   Genes: S1178 and S1174

119. acylphosphatase (C18:0) (APH180)
   Octadecanoyl-phosphate (n-C18:0) + H2O → octadecanoate (n-C18:0) + 2 H+ + Phosphate  (cytosol)
   Genes: S1036

120. 2-acyl-glycerophospho-ethanolamine acyltransferase (n-C18:0) (2AGPEAT180), EC 2.3.1.40
   octadecanoate (n-C18:0) + 2-Acyl-sn-glycero-3-phosphoethanolamine (n-C18:0) + ATP → phosphatidylethanolamine (dioctadecanoyl, n-C18:0) + Diphosphate + AMP  (cytosol)
   Genes: S3044

121. 2-acyl-glycerophospho-glycerol acyltransferase (n-C18:0) (2AGPGAT180)
   octadecanoate (n-C18:0) + 2-Acyl-sn-glycero-3-phosphoglycerol (n-C18:0) + ATP → Diphosphate + AMP + Phosphatidylglycerol (dioctadecanoyl, n-C18:0)  (cytosol)
   Genes: S3044

122. acyl-(acyl carrier protein):phosphate acyltransferase (C18:1) (ACPPAT181)
   cis-octadec-11-enoyl-[acyl-carrier protein] (n-C18:1) + H+ + Phosphate → Octadecanoyl-phosphate (n-C18:1) + acyl carrier protein  (cytosol)
   Genes: S1178 and S1174

123. acylphosphatase (C18:1) (APH181)
   Octadecanoyl-phosphate (n-C18:1) + H2O → octadecenoate (n-C18:1) + 2 H+ + Phosphate  (cytosol)
   Genes: S1036

124. 2-acyl-glycerophospho-ethanolamine acyltransferase (n-C18:1) (2AGPEAT181)
   octadecenoate (n-C18:1) + 2-Acyl-sn-glycero-3-phosphoethanolamine (n-C18:1) + ATP → phosphatidylethanolamine (dioctadec-11-enoyl, n-C18:1) + Diphosphate + AMP  (cytosol)
   Genes: S3044

125. 2-acyl-glycerophospho-glycerol acyltransferase (n-C18:1) (2AGPGAT181)
   octadecenoate (n-C18:1) + 2-Acyl-sn-glycero-3-phosphoglycerol (n-C18:1) + ATP → AMP + Diphosphate + Phosphatidylglycerol (dioctadec-11-enoyl, n-C18:1)  (cytosol)
   Genes: S3044

126. Glycerophosphodiester phosphodiesterase (Glycerophosphocholine) (GPDDA1), EC 3.1.4.2, 3.1.4.46
   sn-Glycero-3-phosphocholine + H2O → Choline + H+ + Glycerol 3-phosphate  (cytosol)
   Genes: S4296

127. Glycerophosphodiester phosphodiesterase (Glycerophosphocholine) (GPDDA1pp), EC 3.1.4.2, 3.1.4.46
   sn-Glycero-3-phosphocholine + H2O → H+ + Choline + Glycerol 3-phosphate  (periplasm)
   Genes: S2454

128. Glycerophosphodiester phosphodiesterase (Glycerophosphoethanolamine) (GPDDA2pp), EC 3.1.4.2, 3.1.4.46
   H2O + sn-Glycero-3-phosphoethanolamine → Ethanolamine + H+ + Glycerol 3-phosphate  (periplasm)
   Genes: S2454

129. Glycerophosphodiester phosphodiesterase (Glycerophosphoserine) (GPDDA3), EC 3.1.4.46
   H2O + Glycerophosphoserine → L-Serine + H+ + Glycerol 3-phosphate  (cytosol)
   Genes: S4296

130. Glycerophosphodiester phosphodiesterase (Glycerophosphoserine) (GPDDA3pp), EC 3.1.4.46
   H2O + Glycerophosphoserine → L-Serine + H+ + Glycerol 3-phosphate  (periplasm)
   Genes: S2454

131. Glycerophosphodiester phosphodiesterase (Glycerophosphoglycerol) (GPDDA4pp), EC 3.1.4.46
   H2O + Glycerophosphoglycerol → H+ + Glycerol + Glycerol 3-phosphate  (periplasm)
   Genes: S2454

132. cardiolipin synthase (periplasmic, n-C12:0) (CLPNS120pp)
   2 Phosphatidylglycerol (didodecanoyl, n-C12:0) ⇌ Glycerol + cardiolipin (tetradodecanoyl, n-C12:0)  (periplasm)
   Genes: S0780 or S1336

133. cardiolipin hydrolase (periplasm, n-C12:0) (CLPNH120pp)
   H2O + cardiolipin (tetradodecanoyl, n-C12:0) → H+ + Phosphatidylglycerol (didodecanoyl, n-C12:0) + 1,2-didodecanoyl-sn-glycerol 3-phosphate  (periplasm)

134. Phosphatidate phosphatase (periplasmic, n-C12:0) (PAPA120pp)
   H2O + 1,2-didodecanoyl-sn-glycerol 3-phosphate → Phosphate + 1,2-Diacyl-sn-glycerol (didodecanoyl, n-C12:0)  (periplasm)
   Genes: S1365

135. Phospholipase A1 (phosphatidate, n-C12:0) (periplasm) (PLIPA1A120pp), EC 3.1.1.32
   H2O + 1,2-didodecanoyl-sn-glycerol 3-phosphate → Dodecanoate (n-C12:0) + 2-dodecanoyl-sn-glycerol 3-phosphate  (periplasm)
   Genes: S3856

136. Phospholipase A2 (phosphatidate, n-C12:0) (periplasm) (PLIPA2A120pp), EC 3.1.1.4
   1,2-didodecanoyl-sn-glycerol 3-phosphate + H2O → 1-dodecanoyl-sn-glycerol 3-phosphate + H+ + Dodecanoate (n-C12:0)  (periplasm)
   Genes: S3856

137. Phospholipase A1 (phosphatidylglycerol, n-C12:0) (periplasm) (PLIPA1G120pp)
   H2O + Phosphatidylglycerol (didodecanoyl, n-C12:0) → H+ + Dodecanoate (n-C12:0) + 2-Acyl-sn-glycero-3-phosphoglycerol (n-C12:0)  (periplasm)
   Genes: S3856

138. Phospholipase A2 (phosphatidylglycerol, n-C12:0) (periplasm) (PLIPA2G120pp)
   H2O + Phosphatidylglycerol (didodecanoyl, n-C12:0) → 1-Acyl-sn-glycero-3-phosphoglycerol (n-C12:0) + H+ + Dodecanoate (n-C12:0)  (periplasm)
   Genes: S3856

139. cardiolipin synthase (periplasmic, n-C14:0) (CLPNS140pp)
   2 Phosphatidylglycerol (ditetradecanoyl, n-C14:0) ⇌ Glycerol + cardiolipin (tetratetradecanoyl, n-C14:0)  (periplasm)
   Genes: S1336 or S0780

140. cardiolipin hydrolase (periplasm, n-C14:0) (CLPNH140pp)
   cardiolipin (tetratetradecanoyl, n-C14:0) + H2O → Phosphatidylglycerol (ditetradecanoyl, n-C14:0) + 1,2-ditetradecanoyl-sn-glycerol 3-phosphate + H+  (periplasm)

141. Phosphatidate phosphatase (periplasmic, n-C14:0) (PAPA140pp)
   H2O + 1,2-ditetradecanoyl-sn-glycerol 3-phosphate → 1,2-Diacyl-sn-glycerol (ditetradecanoyl, n-C14:0) + Phosphate  (periplasm)
   Genes: S1365

142. Phospholipase A1 (phosphatidate, n-C14:0) (periplasm) (PLIPA1A140pp), EC 3.1.1.32
   H2O + 1,2-ditetradecanoyl-sn-glycerol 3-phosphate → 2-tetradecanoyl-sn-glycerol 3-phosphate + tetradecanoate (n-C14:0)  (periplasm)
   Genes: S3856

143. Phospholipase A2 (phosphatidate, n-C14:0) (periplasm) (PLIPA2A140pp), EC 3.1.1.4
   1,2-ditetradecanoyl-sn-glycerol 3-phosphate + H2O → 1-tetradecanoyl-sn-glycerol 3-phosphate + tetradecanoate (n-C14:0) + H+  (periplasm)
   Genes: S3856

144. Phospholipase A1 (phosphatidylglycerol, n-C14:0) (periplasm) (PLIPA1G140pp)
   Phosphatidylglycerol (ditetradecanoyl, n-C14:0) + H2O → 2-Acyl-sn-glycero-3-phosphoglycerol (n-C14:0) + tetradecanoate (n-C14:0) + H+  (periplasm)
   Genes: S3856

145. Phospholipase A2 (phosphatidylglycerol, n-C14:0) (periplasm) (PLIPA2G140pp)
   H2O + Phosphatidylglycerol (ditetradecanoyl, n-C14:0) → H+ + 1-Acyl-sn-glycero-3-phosphoglycerol (n-C14:0) + tetradecanoate (n-C14:0)  (periplasm)
   Genes: S3856

146. cardiolipin synthase (periplasmic, n-C14:1) (CLPNS141pp)
   2 Phosphatidylglycerol (ditetradec-7-enoyl, n-C14:1) ⇌ Glycerol + cardiolipin (tetratetradec-7-enoyl, n-C14:1)  (periplasm)
   Genes: S0780 or S1336

147. cardiolipin hydrolase (periplasm, n-C14:1) (CLPNH141pp)
   H2O + cardiolipin (tetratetradec-7-enoyl, n-C14:1) → Phosphatidylglycerol (ditetradec-7-enoyl, n-C14:1) + H+ + 1,2-ditetradec-7-enoyl-sn-glycerol 3-phosphate  (periplasm)

148. Phosphatidate phosphatase (periplasmic, n-C14:1) (PAPA141pp)
   H2O + 1,2-ditetradec-7-enoyl-sn-glycerol 3-phosphate → Phosphate + 1,2-Diacyl-sn-glycerol (ditetradec-7-enoyl, n-C14:1)  (periplasm)
   Genes: S1365

149. Phospholipase A1 (phosphatidate, n-C14:1) (periplasm) (PLIPA1A141pp), EC 3.1.1.32
   H2O + 1,2-ditetradec-7-enoyl-sn-glycerol 3-phosphate → 2-tetradec-7-enoyl-sn-glycerol 3-phosphate + tetradecenoate (n-C14:1)  (periplasm)
   Genes: S3856

150. Phospholipase A2 (phosphatidate, n-C14:1) (periplasm) (PLIPA2A141pp), EC 3.1.1.4
   H2O + 1,2-ditetradec-7-enoyl-sn-glycerol 3-phosphate → tetradecenoate (n-C14:1) + H+ + 1-tetradec-7-enoyl-sn-glycerol 3-phosphate  (periplasm)
   Genes: S3856

151. Phospholipase A1 (phosphatidylglycerol, n-C14:1) (periplasm) (PLIPA1G141pp)
   H2O + Phosphatidylglycerol (ditetradec-7-enoyl, n-C14:1) → tetradecenoate (n-C14:1) + H+ + 2-Acyl-sn-glycero-3-phosphoglycerol (n-C14:1)  (periplasm)
   Genes: S3856

152. Phospholipase A2 (phosphatidylglycerol, n-C14:1) (periplasm) (PLIPA2G141pp)
   H2O + Phosphatidylglycerol (ditetradec-7-enoyl, n-C14:1) → tetradecenoate (n-C14:1) + 1-Acyl-sn-glycero-3-phosphoglycerol (n-C14:1) + H+  (periplasm)
   Genes: S3856

153. cardiolipin synthase (periplasmic, n-C16:0) (CLPNS160pp)
   2 Phosphatidylglycerol (dihexadecanoyl, n-C16:0) ⇌ Glycerol + cardiolipin (tetrahexadecanoyl, n-C16:0)  (periplasm)
   Genes: S0780 or S1336

154. cardiolipin hydrolase (periplasm, n-C16:0) (CLPNH160pp)
   cardiolipin (tetrahexadecanoyl, n-C16:0) + H2O → 1,2-dihexadecanoyl-sn-glycerol 3-phosphate + H+ + Phosphatidylglycerol (dihexadecanoyl, n-C16:0)  (periplasm)

155. Phosphatidate phosphatase (periplasmic, n-C16:0) (PAPA160pp), EC 3.1.3.4
   1,2-dihexadecanoyl-sn-glycerol 3-phosphate + H2O → 1,2-Diacyl-sn-glycerol (dihexadecanoyl, n-C16:0) + Phosphate  (periplasm)
   Genes: S1365

156. Phospholipase A1 (phosphatidate, n-C16:0) (periplasm) (PLIPA1A160pp), EC 3.1.1.32
   1,2-dihexadecanoyl-sn-glycerol 3-phosphate + H2O → Hexadecanoate (n-C16:0) + 2-hexadecanoyl-sn-glycerol 3-phosphate  (periplasm)
   Genes: S3856

157. Phospholipase A2 (phosphatidate, n-C16:0) (periplasm) (PLIPA2A160pp), EC 3.1.1.4
   1,2-dihexadecanoyl-sn-glycerol 3-phosphate + H2O → 1-hexadecanoyl-sn-glycerol 3-phosphate + H+ + Hexadecanoate (n-C16:0)  (periplasm)
   Genes: S3856

158. Phospholipase A1 (phosphatidylglycerol, n-C16:0) (periplasm) (PLIPA1G160pp)
   H2O + Phosphatidylglycerol (dihexadecanoyl, n-C16:0) → Hexadecanoate (n-C16:0) + 2-Acyl-sn-glycero-3-phosphoglycerol (n-C16:0) + H+  (periplasm)
   Genes: S3856

159. Phospholipase A2 (phosphatidylglycerol, n-C16:0) (periplasm) (PLIPA2G160pp)
   H2O + Phosphatidylglycerol (dihexadecanoyl, n-C16:0) → 1-Acyl-sn-glycero-3-phosphoglycerol (n-C16:0) + Hexadecanoate (n-C16:0) + H+  (periplasm)
   Genes: S3856

160. cardiolipin synthase (periplasmic, n-C16:1) (CLPNS161pp)
   2 Phosphatidylglycerol (dihexadec-9-enoyl, n-C16:1) ⇌ Glycerol + cardiolipin (tetrahexadec-9-enoyl, n-C16:1)  (periplasm)
   Genes: S1336 or S0780

161. cardiolipin hydrolase (periplasm, n-C16:1) (CLPNH161pp)
   H2O + cardiolipin (tetrahexadec-9-enoyl, n-C16:1) → 1,2-dihexadec-9-enoyl-sn-glycerol 3-phosphate + H+ + Phosphatidylglycerol (dihexadec-9-enoyl, n-C16:1)  (periplasm)

162. Phosphatidate phosphatase (periplasmic, n-C16:1) (PAPA161pp)
   H2O + 1,2-dihexadec-9-enoyl-sn-glycerol 3-phosphate → Phosphate + 1,2-Diacyl-sn-glycerol (dihexadec-9-enoyl, n-C16:1)  (periplasm)
   Genes: S1365

163. Phospholipase A1 (phosphatidate, n-C16:1) (periplasm) (PLIPA1A161pp)
   H2O + 1,2-dihexadec-9-enoyl-sn-glycerol 3-phosphate → 2-hexadec-9-enoyl-sn-glycerol 3-phosphate + Hexadecenoate (n-C16:1)  (periplasm)
   Genes: S3856

164. Phospholipase A2 (phosphatidate, n-C16:1) (periplasm) (PLIPA2A161pp)
   H2O + 1,2-dihexadec-9-enoyl-sn-glycerol 3-phosphate → 1-hexadec-9-enoyl-sn-glycerol 3-phosphate + H+ + Hexadecenoate (n-C16:1)  (periplasm)
   Genes: S3856

165. Phospholipase A1 (phosphatidylglycerol, n-C16:1) (periplasm) (PLIPA1G161pp)
   H2O + Phosphatidylglycerol (dihexadec-9-enoyl, n-C16:1) → Hexadecenoate (n-C16:1) + 2-Acyl-sn-glycero-3-phosphoglycerol (n-C16:1) + H+  (periplasm)
   Genes: S3856

166. Phospholipase A2 (phosphatidylglycerol, n-C16:1) (periplasm) (PLIPA2G161pp)
   H2O + Phosphatidylglycerol (dihexadec-9-enoyl, n-C16:1) → H+ + Hexadecenoate (n-C16:1) + 1-Acyl-sn-glycero-3-phosphoglycerol (n-C16:1)  (periplasm)
   Genes: S3856

167. cardiolipin synthase (periplasmic, n-C18:0) (CLPNS180pp)
   2 Phosphatidylglycerol (dioctadecanoyl, n-C18:0) ⇌ Glycerol + cardiolipin (tetraoctadecanoyl, n-C18:0)  (periplasm)
   Genes: S0780 or S1336

168. cardiolipin hydrolase (periplasm, n-C18:0) (CLPNH180pp)
   H2O + cardiolipin (tetraoctadecanoyl, n-C18:0) → 1,2-dioctadecanoyl-sn-glycerol 3-phosphate + H+ + Phosphatidylglycerol (dioctadecanoyl, n-C18:0)  (periplasm)

169. Phosphatidate phosphatase (periplasmic, n-C18:0) (PAPA180pp)
   1,2-dioctadecanoyl-sn-glycerol 3-phosphate + H2O → Phosphate + 1,2-Diacyl-sn-glycerol (dioctadecanoyl, n-C18:0)  (periplasm)
   Genes: S1365

170. Phospholipase A1 (phosphatidate, n-C18:0) (periplasm) (PLIPA1A180pp), EC 3.1.1.32
   H2O + 1,2-dioctadecanoyl-sn-glycerol 3-phosphate → octadecanoate (n-C18:0) + 2-octadecanoyl-sn-glycerol 3-phosphate  (periplasm)
   Genes: S3856

171. Phospholipase A2 (phosphatidate, n-C18:0) (periplasm) (PLIPA2A180pp), EC 3.1.1.4
   H2O + 1,2-dioctadecanoyl-sn-glycerol 3-phosphate → octadecanoate (n-C18:0) + H+ + 1-octadecanoyl-sn-glycerol 3-phosphate  (periplasm)
   Genes: S3856

172. Phospholipase A1 (phosphatidylglycerol, n-C18:0) (periplasm) (PLIPA1G180pp)
   Phosphatidylglycerol (dioctadecanoyl, n-C18:0) + H2O → octadecanoate (n-C18:0) + 2-Acyl-sn-glycero-3-phosphoglycerol (n-C18:0) + H+  (periplasm)
   Genes: S3856

173. Phospholipase A2 (phosphatidylglycerol, n-C18:0) (periplasm) (PLIPA2G180pp)
   H2O + Phosphatidylglycerol (dioctadecanoyl, n-C18:0) → octadecanoate (n-C18:0) + H+ + 1-Acyl-sn-glycero-3-phosphoglycerol (n-C18:0)  (periplasm)
   Genes: S3856

174. cardiolipin synthase (periplasmic, n-C18:1) (CLPNS181pp)
   2 Phosphatidylglycerol (dioctadec-11-enoyl, n-C18:1) ⇌ Glycerol + cardiolipin (tetraoctadec-11-enoyl, n-C18:1)  (periplasm)
   Genes: S0780 or S1336

175. cardiolipin hydrolase (periplasm, n-C18:1) (CLPNH181pp)
   cardiolipin (tetraoctadec-11-enoyl, n-C18:1) + H2O → 1,2-dioctadec-11-enoyl-sn-glycerol 3-phosphate + H+ + Phosphatidylglycerol (dioctadec-11-enoyl, n-C18:1)  (periplasm)

176. Phosphatidate phosphatase (periplasmic, n-C18:1) (PAPA181pp)
   H2O + 1,2-dioctadec-11-enoyl-sn-glycerol 3-phosphate → 1,2-Diacyl-sn-glycerol (dioctadec-11-enoyl, n-C18:1) + Phosphate  (periplasm)
   Genes: S1365

177. Phospholipase A1 (phosphatidate, n-C18:1) (periplasm) (PLIPA1A181pp)
   1,2-dioctadec-11-enoyl-sn-glycerol 3-phosphate + H2O → 2-octadec-11-enoyl-sn-glycerol 3-phosphate + octadecenoate (n-C18:1)  (periplasm)
   Genes: S3856

178. Phospholipase A2 (phosphatidate, n-C18:1) (periplasm) (PLIPA2A181pp)
   1,2-dioctadec-11-enoyl-sn-glycerol 3-phosphate + H2O → 1-octadec-11-enoyl-sn-glycerol 3-phosphate + octadecenoate (n-C18:1) + H+  (periplasm)
   Genes: S3856

179. Phospholipase A1 (phosphatidylglycerol, n-C18:1) (periplasm) (PLIPA1G181pp)
   H2O + Phosphatidylglycerol (dioctadec-11-enoyl, n-C18:1) → 2-Acyl-sn-glycero-3-phosphoglycerol (n-C18:1) + octadecenoate (n-C18:1) + H+  (periplasm)
   Genes: S3856

180. Phospholipase A2 (phosphatidylglycerol, n-C18:1) (periplasm) (PLIPA2G181pp)
   H2O + Phosphatidylglycerol (dioctadec-11-enoyl, n-C18:1) → H+ + octadecenoate (n-C18:1) + 1-Acyl-sn-glycero-3-phosphoglycerol (n-C18:1)  (periplasm)
   Genes: S3856

181. Glycerophosphodiester phosphodiesterase (Glycerophosphoinositol) (GPDDA5), EC 3.1.4.44
   sn-Glycero-3-phospho-1-inositol + H2O → H+ + Glycerol 3-phosphate + myo-Inositol  (cytosol)
   Genes: S4296

182. Glycerophosphodiester phosphodiesterase (Glycerophosphoinositol) (GPDDA5pp), EC 3.1.4.44
   H2O + sn-Glycero-3-phospho-1-inositol → myo-Inositol + H+ + Glycerol 3-phosphate  (periplasm)
   Genes: S2454

183. Lysophospholipase L2 (2-acylglycerophosphotidate, n-C12:0) (LPLIPAL2A120), EC 3.1.1.5
   H2O + 2-dodecanoyl-sn-glycerol 3-phosphate → 2 H+ + Glycerol 3-phosphate + Dodecanoate (n-C12:0)  (cytosol)
   Genes: S3852

184. Lysophospholipase L2 (2-acylglycerophosphotidate, n-C14:0) (LPLIPAL2A140), EC 3.1.1.5
   H2O + 2-tetradecanoyl-sn-glycerol 3-phosphate → 2 H+ + Glycerol 3-phosphate + tetradecanoate (n-C14:0)  (cytosol)
   Genes: S3852

185. Lysophospholipase L2 (2-acylglycerophosphotidate, n-C14:1) (LPLIPAL2A141), EC 3.1.1.5
   2-tetradec-7-enoyl-sn-glycerol 3-phosphate + H2O → 2 H+ + Glycerol 3-phosphate + tetradecenoate (n-C14:1)  (cytosol)
   Genes: S3852

186. Lysophospholipase L2 (2-acylglycerophosphotidate, n-C16:0) (LPLIPAL2A160), EC 3.1.1.5
   H2O + 2-hexadecanoyl-sn-glycerol 3-phosphate → 2 H+ + Glycerol 3-phosphate + Hexadecanoate (n-C16:0)  (cytosol)
   Genes: S3852

187. Lysophospholipase L2 (2-acylglycerophosphotidate, n-C16:1) (LPLIPAL2A161)
   H2O + 2-hexadec-9-enoyl-sn-glycerol 3-phosphate → 2 H+ + Glycerol 3-phosphate + Hexadecenoate (n-C16:1)  (cytosol)
   Genes: S3852

188. Lysophospholipase L2 (2-acylglycerophosphotidate, n-C18:0) (LPLIPAL2A180), EC 3.1.1.5
   H2O + 2-octadecanoyl-sn-glycerol 3-phosphate → octadecanoate (n-C18:0) + 2 H+ + Glycerol 3-phosphate  (cytosol)
   Genes: S3852

189. Lysophospholipase L2 (2-acylglycerophosphotidate, n-C18:1) (LPLIPAL2A181)
   H2O + 2-octadec-11-enoyl-sn-glycerol 3-phosphate → octadecenoate (n-C18:1) + 2 H+ + Glycerol 3-phosphate  (cytosol)
   Genes: S3852

190. Lysophospholipase L2 (2-acylglycerophosphoethanolamine, n-C12:0) (LPLIPAL2E120)
   2-Acyl-sn-glycero-3-phosphoethanolamine (n-C12:0) + H2O → H+ + sn-Glycero-3-phosphoethanolamine + Dodecanoate (n-C12:0)  (cytosol)
   Genes: S3852

191. Lysophospholipase L2 (2-acylglycerophosphoethanolamine, n-C14:0) (LPLIPAL2E140)
   2-Acyl-sn-glycero-3-phosphoethanolamine (n-C14:0) + H2O → H+ + tetradecanoate (n-C14:0) + sn-Glycero-3-phosphoethanolamine  (cytosol)
   Genes: S3852

192. Lysophospholipase L2 (2-acylglycerophosphoethanolamine, n-C14:1) (LPLIPAL2E141)
   H2O + 2-Acyl-sn-glycero-3-phosphoethanolamine (n-C14:1) → H+ + tetradecenoate (n-C14:1) + sn-Glycero-3-phosphoethanolamine  (cytosol)
   Genes: S3852

193. Lysophospholipase L2 (2-acylglycerophosphoethanolamine, n-C16:0) (LPLIPAL2E160), EC 3.1.1.5
   2-Acyl-sn-glycero-3-phosphoethanolamine (n-C16:0) + H2O → H+ + Hexadecanoate (n-C16:0) + sn-Glycero-3-phosphoethanolamine  (cytosol)
   Genes: S3852

194. Lysophospholipase L2 (2-acylglycerophosphoethanolamine, n-C16:1) (LPLIPAL2E161)
   2-Acyl-sn-glycero-3-phosphoethanolamine (n-C16:1) + H2O → sn-Glycero-3-phosphoethanolamine + H+ + Hexadecenoate (n-C16:1)  (cytosol)
   Genes: S3852

195. Lysophospholipase L2 (2-acylglycerophosphoethanolamine, n-C18:0) (LPLIPAL2E180), EC 3.1.1.5
   H2O + 2-Acyl-sn-glycero-3-phosphoethanolamine (n-C18:0) → octadecanoate (n-C18:0) + H+ + sn-Glycero-3-phosphoethanolamine  (cytosol)
   Genes: S3852

196. Lysophospholipase L2 (2-acylglycerophosphoethanolamine, n-C18:1) (LPLIPAL2E181)
   2-Acyl-sn-glycero-3-phosphoethanolamine (n-C18:1) + H2O → octadecenoate (n-C18:1) + H+ + sn-Glycero-3-phosphoethanolamine  (cytosol)
   Genes: S3852

197. Lysophospholipase L2 (2-acylglycerophosphoglycerol, n-C12:0) (LPLIPAL2G120)
   H2O + 2-Acyl-sn-glycero-3-phosphoglycerol (n-C12:0) → Glycerophosphoglycerol + H+ + Dodecanoate (n-C12:0)  (cytosol)
   Genes: S3852

198. Lysophospholipase L2 (2-acylglycerophosphoglycerol, n-C14:0) (LPLIPAL2G140)
   H2O + 2-Acyl-sn-glycero-3-phosphoglycerol (n-C14:0) → Glycerophosphoglycerol + H+ + tetradecanoate (n-C14:0)  (cytosol)
   Genes: S3852

199. Lysophospholipase L2 (2-acylglycerophosphoglycerol, n-C14:1) (LPLIPAL2G141)
   2-Acyl-sn-glycero-3-phosphoglycerol (n-C14:1) + H2O → Glycerophosphoglycerol + H+ + tetradecenoate (n-C14:1)  (cytosol)
   Genes: S3852

200. Lysophospholipase L2 (2-acylglycerophosphoglycerol, n-C16:0) (LPLIPAL2G160)
   H2O + 2-Acyl-sn-glycero-3-phosphoglycerol (n-C16:0) → Glycerophosphoglycerol + H+ + Hexadecanoate (n-C16:0)  (cytosol)
   Genes: S3852

201. Lysophospholipase L2 (2-acylglycerophosphoglycerol, n-C16:1) (LPLIPAL2G161)
   H2O + 2-Acyl-sn-glycero-3-phosphoglycerol (n-C16:1) → Glycerophosphoglycerol + H+ + Hexadecenoate (n-C16:1)  (cytosol)
   Genes: S3852

202. Lysophospholipase L2 (2-acylglycerophosphoglycerol, n-C18:0) (LPLIPAL2G180)
   2-Acyl-sn-glycero-3-phosphoglycerol (n-C18:0) + H2O → octadecanoate (n-C18:0) + H+ + Glycerophosphoglycerol  (cytosol)
   Genes: S3852

203. Lysophospholipase L2 (2-acylglycerophosphoglycerol, n-C18:1) (LPLIPAL2G181)
   H2O + 2-Acyl-sn-glycero-3-phosphoglycerol (n-C18:1) → octadecenoate (n-C18:1) + Glycerophosphoglycerol + H+  (cytosol)
   Genes: S3852

204. phosphatidylglycerol phosphate phosphatase (periplasm, n-C14:0) (PGPP120pp), EC 3.1.3.27
   H2O + Phosphatidylglycerophosphate (didodecanoyl, n-C12:0) → Phosphate + Phosphatidylglycerol (didodecanoyl, n-C12:0)  (periplasm)
   Genes: S0363 or S1365

205. phosphatidylglycerol phosphate phosphatase (periplasm, n-C14:0) (PGPP140pp)
   H2O + Phosphatidylglycerophosphate (ditetradecanoyl, n-C14:0) → Phosphatidylglycerol (ditetradecanoyl, n-C14:0) + Phosphate  (periplasm)
   Genes: S0363 or S1365

206. phosphatidylglycerol phosphate phosphatase (periplasm, n-C14:1) (PGPP141pp)
   Phosphatidylglycerophosphate (ditetradec-7-enoyl, n-C14:1) + H2O → Phosphatidylglycerol (ditetradec-7-enoyl, n-C14:1) + Phosphate  (periplasm)
   Genes: S0363 or S1365

207. phosphatidylglycerol phosphate phosphatase (periplasm, n-C16:0) (PGPP160pp), EC 3.1.3.27
   H2O + Phosphatidylglycerophosphate (dihexadecanoyl, n-C16:0) → Phosphatidylglycerol (dihexadecanoyl, n-C16:0) + Phosphate  (periplasm)
   Genes: S0363 or S1365

208. phosphatidylglycerol phosphate phosphatase (periplasm, n-C16:1) (PGPP161pp), EC 3.1.3.27
   Phosphatidylglycerophosphate (dihexadec-9-enoyl, n-C16:1) + H2O → Phosphate + Phosphatidylglycerol (dihexadec-9-enoyl, n-C16:1)  (periplasm)
   Genes: S0363 or S1365

209. phosphatidylglycerol phosphate phosphatase (periplasm, n-C18:0) (PGPP180pp), EC 3.1.3.27
   Phosphatidylglycerophosphate (dioctadecanoyl, n-C18:0) + H2O → Phosphatidylglycerol (dioctadecanoyl, n-C18:0) + Phosphate  (periplasm)
   Genes: S0363 or S1365

210. phosphatidylglycerol phosphate phosphatase (periplasm, n-C18:1) (PGPP181pp), EC 3.1.3.27
   Phosphatidylglycerophosphate (dioctadec-11-enoyl, n-C18:1) + H2O → Phosphatidylglycerol (dioctadec-11-enoyl, n-C18:1) + Phosphate  (periplasm)
   Genes: S0363 or S1365

211. Phospholipase A1 (phosphatidylethanolamine, n-C12:0) (periplasm) (PLIPA1E120pp)
   H2O + phosphatidylethanolamine (didodecanoyl, n-C12:0) → H+ + 2-Acyl-sn-glycero-3-phosphoethanolamine (n-C12:0) + Dodecanoate (n-C12:0)  (periplasm)
   Genes: S3856

212. Phospholipase A1 (phosphatidylethanolamine, n-C14:0) (periplasm) (PLIPA1E140pp)
   phosphatidylethanolamine (ditetradecanoyl, n-C14:0) + H2O → tetradecanoate (n-C14:0) + H+ + 2-Acyl-sn-glycero-3-phosphoethanolamine (n-C14:0)  (periplasm)
   Genes: S3856

213. Phospholipase A1 (phosphatidylethanolamine, n-C14:1) (periplasm) (PLIPA1E141pp)
   H2O + phosphatidylethanolamine (ditetradec-7-enoyl, n-C14:1) → tetradecenoate (n-C14:1) + H+ + 2-Acyl-sn-glycero-3-phosphoethanolamine (n-C14:1)  (periplasm)
   Genes: S3856

214. Phospholipase A1 (phosphatidylethanolamine, n-C16:0) (periplasm) (PLIPA1E160pp), EC 3.1.1.32
   H2O + phosphatidylethanolamine (dihexadecanoyl, n-C16:0) → H+ + 2-Acyl-sn-glycero-3-phosphoethanolamine (n-C16:0) + Hexadecanoate (n-C16:0)  (periplasm)
   Genes: S3856

215. Phospholipase A1 (phosphatidylethanolamine, n-C16:1) (periplasm) (PLIPA1E161pp)
   phosphatidylethanolamine (dihexadec-9enoyl, n-C16:1) + H2O → H+ + Hexadecenoate (n-C16:1) + 2-Acyl-sn-glycero-3-phosphoethanolamine (n-C16:1)  (periplasm)
   Genes: S3856

216. Phospholipase A1 (phosphatidylethanolamine, n-C18:0) (periplasm) (PLIPA1E180pp), EC 3.1.1.32
   phosphatidylethanolamine (dioctadecanoyl, n-C18:0) + H2O → octadecanoate (n-C18:0) + H+ + 2-Acyl-sn-glycero-3-phosphoethanolamine (n-C18:0)  (periplasm)
   Genes: S3856

217. Phospholipase A1 (phosphatidylethanolamine, n-C18:1) (periplasm) (PLIPA1E181pp)
   H2O + phosphatidylethanolamine (dioctadec-11-enoyl, n-C18:1) → 2-Acyl-sn-glycero-3-phosphoethanolamine (n-C18:1) + octadecenoate (n-C18:1) + H+  (periplasm)
   Genes: S3856

218. Phospholipase A2 (phosphatidylethanolamine, n-C12:0) (periplasm) (PLIPA2E120pp)
   H2O + phosphatidylethanolamine (didodecanoyl, n-C12:0) → 1-Acyl-sn-glycero-3-phosphoethanolamine (n-C12:0) + H+ + Dodecanoate (n-C12:0)  (periplasm)
   Genes: S3856

219. Phospholipase A2 (phosphatidylethanolamine, n-C14:0) (periplasm) (PLIPA2E140pp)
   H2O + phosphatidylethanolamine (ditetradecanoyl, n-C14:0) → tetradecanoate (n-C14:0) + H+ + 1-Acyl-sn-glycero-3-phosphoethanolamine (n-C14:0)  (periplasm)
   Genes: S3856

220. Phospholipase A2 (phosphatidylethanolamine, n-C14:1) (periplasm) (PLIPA2E141pp)
   H2O + phosphatidylethanolamine (ditetradec-7-enoyl, n-C14:1) → tetradecenoate (n-C14:1) + H+ + 1-Acyl-sn-glycero-3-phosphoethanolamine (n-C14:1)  (periplasm)
   Genes: S3856

221. Phospholipase A2 (phosphatidylethanolamine, n-C16:0) (periplasm) (PLIPA2E160pp)
   H2O + phosphatidylethanolamine (dihexadecanoyl, n-C16:0) → 1-Acyl-sn-glycero-3-phosphoethanolamine (n-C16:0) + H+ + Hexadecanoate (n-C16:0)  (periplasm)
   Genes: S3856

222. Phospholipase A2 (phosphatidylethanolamine, n-C16:1) (periplasm) (PLIPA2E161pp)
   H2O + phosphatidylethanolamine (dihexadec-9enoyl, n-C16:1) → 1-Acyl-sn-glycero-3-phosphoethanolamine (n-C16:1) + H+ + Hexadecenoate (n-C16:1)  (periplasm)
   Genes: S3856

223. Phospholipase A2 (phosphatidylethanolamine, n-C18:0) (periplasm) (PLIPA2E180pp)
   phosphatidylethanolamine (dioctadecanoyl, n-C18:0) + H2O → octadecanoate (n-C18:0) + H+ + 1-Acyl-sn-glycero-3-phosphoethanolamine (n-C18:0)  (periplasm)
   Genes: S3856

224. Phospholipase A2 (phosphatidylethanolamine, n-C18:1) (periplasm) (PLIPA2E181pp)
   H2O + phosphatidylethanolamine (dioctadec-11-enoyl, n-C18:1) → octadecenoate (n-C18:1) + H+ + 1-Acyl-sn-glycero-3-phosphoethanolamine (n-C18:1)  (periplasm)
   Genes: S3856